glucosinolate biosynthesis from tryptophan in Enterococcus faecalis
Subsystem of KB1 (AGStecher/OMM12-Resource), a genome-scale metabolic model of Enterococcus faecalis. It holds 7 reactions and 2 genes.

reaction | equation | compartment | EC | gene rule | PMID
L-Cysteine hydrogen-sulfide-lyase (deaminating; pyruvate-forming) | H2O + L-Cysteine -> H+ + Pyruvate + NH3 + H2S | cytosol | 4.4.1.1, 4.2.1.15 | QQR12972_1 or QQR13350_1 | -
L-Cystine L-Cysteine-lyase (deaminating) | H2O + L-Cystine <-> Pyruvate + NH3 + Thiocysteine | cytosol | 4.4.1.1, 4.2.1.15 | QQR12972_1 or QQR13350_1 | -
Cystathionine L-homocysteine-lyase (deaminating) | H2O + Cystathionine -> Pyruvate + NH3 + Homocysteine | cytosol | 4.4.1.13, 4.4.1.6, 4.4.1.8 | QQR12972_1 or QQR13350_1 | -
Selenocystathionine L-homocysteine-lyase (deaminating) | H2O + Selenocystathionine -> Pyruvate + NH3 + Selenohomocysteine | cytosol | 4.4.1.13, 4.4.1.6, 4.4.1.8 | QQR12972_1 or QQR13350_1 | -
S-Alkyl-L-cysteine alkylthiol-lyase (deaminating) | H2O + H+ + S-Alkyl-L-cysteine -> Pyruvate + NH3 + Alkyl thiol | cytosol | 4.4.1.13, 4.4.1.6, 4.4.1.8 | QQR12972_1 or QQR13350_1 | -
RS-CH2-CH(NH3+)COO- thiol-lyase (deaminating) | H2O + H+ + S-Aryl-L-cysteine -> Pyruvate + NH3 + RSH | cytosol | 4.4.1.13, 4.4.1.6, 4.4.1.8 | QQR12972_1 or QQR13350_1 | -
L-cystathionine L-homocysteine-lyase (deaminating; pyruvate-forming) | H2O + (2R)-2-azaniumyl-4-{[(2R)-2-azaniumyl-2-carboxylatoethyl]sulfanyl}butanoate -> Pyruvate + NH3 + Homocysteine | cytosol | 4.4.1.13, 4.4.1.6, 4.4.1.8 | QQR12972_1 or QQR13350_1 | -

Genes: QQR12972_1, QQR13350_1